One subsystem of SRR9206178.asm1 (Gibbons-Lab/2021_microbiome_course_data), a genome-scale metabolic model of an organism or community that the file does not name: 35 reactions and 17 genes.
The model file names no subsystems; reactions are grouped by the subsystem or pathway that their identifiers have in BiGG, VMH, KEGG or MetaCyc, so a group may be only a fragment of its pathway.

1. D-alanine-D-alanine dipeptidase, EC 3.4.13.22
   D-Alanyl-D-alanine + H2O => 2 D-Alanine  (cytosol)
   Genes: k141_13_304

2. L-alanyl-gamma-L-glutamate peptidase, EC 3.4.13.18
   L-alanine-L-glutamate + H2O => L-Alanine + L-Glutamate  (cytosol)
   Genes: k141_30_316 or k141_32_109

3. Murein D,D-endopeptidase (murein5px4p) (periplasm)
   H2O + Two disacharide linked murein units, pentapeptide crosslinked tetrapeptide (A2pm->D-ala) (middle of chain) => Two linked disacharide pentapeptide and tetrapeptide murein units (uncrosslinked, middle of chain)  (periplasm)
   Genes: k141_32_91 or k141_42_92 or k141_4_49

4. Murein D,D-endopeptidase (murein4px4px4p) (periplasm)
   H2O + Three disacharide linked murein units (tetrapeptide crosslinked tetrapeptide (A2pm->D-ala) & tetrapeptide corsslinked tetrapeptide (A2pm->D-ala)) (middle of chain) => Three disacharide linked murein units (tetrapeptide crosslinked tetrapeptide (A2pm->D-ala), one uncrosslinked tetrapaptide) (middle of chain)  (periplasm)
   Genes: k141_32_91 or k141_42_92 or k141_4_49

5. Murein lytic transglycosylase (murein4px4p4p) (periplasm)
   Three disacharide linked murein units (tetrapeptide crosslinked tetrapeptide (A2pm->D-ala), one uncrosslinked tetrapaptide) (middle of chain) => N-Acetyl-D-glucosamine(anhydrous)N-Acetylmuramyl-tetrapeptide + Two disacharide linked murein units, tetrapeptide corsslinked tetrapeptide (A2pm->D-ala) (middle of chain)  (periplasm)
   Genes: k141_30_270 or k141_32_94 or k141_58_117

6. N-Acetyl-D-glucosamine(anhydrous)N-Acetylmuramyl-tetrapeptide amidase (periplasm)
   N-Acetyl-D-glucosamine(anhydrous)N-Acetylmuramyl-tetrapeptide + H2O => L-alanine-D-glutamate-meso-2,6-diaminoheptanedioate-D-alanine + N-Acetyl-D-glucosamine(anhydrous)N-Acetylmuramic acid  (periplasm)
   Genes: k141_58_356

7. Tetrapeptide L,D-carboxypeptidase (periplasm)
   L-alanine-D-glutamate-meso-2,6-diaminoheptanedioate-D-alanine + H2O => L-alanine-D-glutamate-meso-2,6-diaminoheptanedioate + D-Alanine  (periplasm)
   Genes: k141_42_92

8. Tripeptide (LalaDgluMdap) transport via ABC system (periplasm)
   L-alanine-D-glutamate-meso-2,6-diaminoheptanedioate [periplasm] + ATP [cytosol] + H2O [cytosol] => L-alanine-D-glutamate-meso-2,6-diaminoheptanedioate [cytosol] + ADP [cytosol] + H+ [cytosol] + Phosphate [cytosol]
   Genes: k141_17_308

9. UDP-N-acetylmuramate:L-alanyl-gamma-D-glutamyl-meso-diaminopimelate ligase
   L-alanine-D-glutamate-meso-2,6-diaminoheptanedioate + ATP + UDP-N-acetylmuramate => ADP + H+ + Phosphate + UDP-N-acetylmuramoyl-L-alanyl-D-gamma-glutamyl-meso-2,6-diaminopimelate  (cytosol)
   Genes: k141_13_137

10. Tetrapeptide (LalaDgluMdapDala) transport via ABC system (periplasm)
   L-alanine-D-glutamate-meso-2,6-diaminoheptanedioate-D-alanine [periplasm] + ATP [cytosol] + H2O [cytosol] => L-alanine-D-glutamate-meso-2,6-diaminoheptanedioate-D-alanine [cytosol] + ADP [cytosol] + H+ [cytosol] + Phosphate [cytosol]
   Genes: k141_17_308

11. Tetrapeptide L,D-carboxypeptidase
   L-alanine-D-glutamate-meso-2,6-diaminoheptanedioate-D-alanine + H2O => L-alanine-D-glutamate-meso-2,6-diaminoheptanedioate + D-Alanine  (cytosol)
   Genes: k141_6_6

12. UDP-N-acetylmuramate:L-alanyl-gamma-D-glutamyl-meso-diaminopimelate-D-alanine ligase
   L-alanine-D-glutamate-meso-2,6-diaminoheptanedioate-D-alanine + ATP + UDP-N-acetylmuramate => ADP + H+ + Phosphate + UDP-N-acetylmuramoyl-L-alanyl-D-gamma-glutamyl-meso-2,6-diaminopimelate-D-alanine  (cytosol)
   Genes: k141_13_137

13. UDP-N-acetylmuramoyl-L-alanyl-D-gamma-glutamyl-meso-2,6-diaminopimelate-D-alanine L,D-carboxypeptidase
   H2O + UDP-N-acetylmuramoyl-L-alanyl-D-gamma-glutamyl-meso-2,6-diaminopimelate-D-alanine => D-Alanine + UDP-N-acetylmuramoyl-L-alanyl-D-gamma-glutamyl-meso-2,6-diaminopimelate  (cytosol)
   Genes: k141_6_6

14. GlcNAc-anhMurNAc transport in via proton symport (periplasm)
   N-Acetyl-D-glucosamine(anhydrous)N-Acetylmuramic acid [periplasm] + H+ [periplasm] => N-Acetyl-D-glucosamine(anhydrous)N-Acetylmuramic acid [cytosol] + H+ [cytosol]
   Genes: k141_13_247

15. N-Acetyl-D-glucosamine(anhydrous)N-Acetylmuramyl beta -1,4-N-acetylglucosaminidase
   N-Acetyl-D-glucosamine(anhydrous)N-Acetylmuramic acid + H2O => N-Acetyl-D-glucosamine + 1,6-anhydrous-N-Acetylmuramate  (cytosol)
   Genes: k141_13_362

16. N-acetylglucosamine kinase, EC 2.7.1.59
   N-Acetyl-D-glucosamine + ATP => N-Acetyl-D-glucosamine 6-phosphate + ADP + H+  (cytosol)

17. 1,6-anhydrous-N-Acetylmuramate kinase
   1,6-anhydrous-N-Acetylmuramate + ATP + H2O => N-acetylmuramate 6-phosphate + ADP + H+  (cytosol)

18. N-Acetyl-D-glucosamine(anhydrous)N-Acetylmuramyl-tetrapeptide L,D-carboxypeptidase (periplasmic)
   N-Acetyl-D-glucosamine(anhydrous)N-Acetylmuramyl-tetrapeptide + H2O => D-Alanine + N-Acetyl-D-glucosamine(anhydrous)N-Acetylmuramyl-tripeptide  (periplasm)
   Genes: k141_42_92

19. N-Acetyl-D-glucosamine(anhydrous)N-Acetylmuramyl-tripeptide amidase (periplasm)
   N-Acetyl-D-glucosamine(anhydrous)N-Acetylmuramyl-tripeptide + H2O => L-alanine-D-glutamate-meso-2,6-diaminoheptanedioate + N-Acetyl-D-glucosamine(anhydrous)N-Acetylmuramic acid  (periplasm)
   Genes: k141_58_356

20. GlcNAc-anhMurNAc tripeptide transport in via proton symport (periplasm)
   N-Acetyl-D-glucosamine(anhydrous)N-Acetylmuramyl-tripeptide [periplasm] + H+ [periplasm] => N-Acetyl-D-glucosamine(anhydrous)N-Acetylmuramyl-tripeptide [cytosol] + H+ [cytosol]
   Genes: k141_13_247

21. N-Acetyl-D-glucosamine(anhydrous)N-Acetylmuramyl-tripeptide amidase
   N-Acetyl-D-glucosamine(anhydrous)N-Acetylmuramyl-tripeptide + H2O => L-alanine-D-glutamate-meso-2,6-diaminoheptanedioate + N-Acetyl-D-glucosamine(anhydrous)N-Acetylmuramic acid  (cytosol)
   Genes: k141_58_356

22. N-Acetyl-D-glucosamine(anhydrous)N-Acetylmuramyl-tripeptide beta -1,4-N-acetylglucosaminidase
   N-Acetyl-D-glucosamine(anhydrous)N-Acetylmuramyl-tripeptide + H2O => N-Acetyl-D-glucosamine + 1,6-anhydrous-N-Acetylmuramyl-tripeptide  (cytosol)
   Genes: k141_13_362

23. Anhydrous-N-Acetylmuramyl-tripeptide amidase
   1,6-anhydrous-N-Acetylmuramyl-tripeptide + H2O => L-alanine-D-glutamate-meso-2,6-diaminoheptanedioate + 1,6-anhydrous-N-Acetylmuramate  (cytosol)
   Genes: k141_58_356

24. GlcNAc-anhMurNAc tetrapeptide transport in via proton symport (periplasm)
   N-Acetyl-D-glucosamine(anhydrous)N-Acetylmuramyl-tetrapeptide [periplasm] + H+ [periplasm] => N-Acetyl-D-glucosamine(anhydrous)N-Acetylmuramyl-tetrapeptide [cytosol] + H+ [cytosol]
   Genes: k141_13_247

25. N-Acetyl-D-glucosamine(anhydrous)N-Acetylmuramyl-tetrapeptide amidase
   N-Acetyl-D-glucosamine(anhydrous)N-Acetylmuramyl-tetrapeptide + H2O => L-alanine-D-glutamate-meso-2,6-diaminoheptanedioate-D-alanine + N-Acetyl-D-glucosamine(anhydrous)N-Acetylmuramic acid  (cytosol)
   Genes: k141_58_356

26. N-Acetyl-D-glucosamine(anhydrous)N-Acetylmuramyl-tetrapeptide L,D-carboxypeptidase
   N-Acetyl-D-glucosamine(anhydrous)N-Acetylmuramyl-tetrapeptide + H2O => D-Alanine + N-Acetyl-D-glucosamine(anhydrous)N-Acetylmuramyl-tripeptide  (cytosol)
   Genes: k141_6_6

27. N-Acetyl-D-glucosamine(anhydrous)N-Acetylmuramyl-tetrapeptide beta -1,4-N-acetylglucosaminidase
   N-Acetyl-D-glucosamine(anhydrous)N-Acetylmuramyl-tetrapeptide + H2O => N-Acetyl-D-glucosamine + 1,6-anhydrous-N-Acetylmuramyl-tetrapeptide  (cytosol)
   Genes: k141_13_362

28. Anhydrous-N-Acetylmuramyl-tetrapeptide amidase
   1,6-anhydrous-N-Acetylmuramyl-tetrapeptide + H2O => L-alanine-D-glutamate-meso-2,6-diaminoheptanedioate-D-alanine + 1,6-anhydrous-N-Acetylmuramate  (cytosol)
   Genes: k141_58_356

29. Anhydrous-N-Acetylmuramyl-tetrapeptide L,D-carboxypeptidase
   1,6-anhydrous-N-Acetylmuramyl-tetrapeptide + H2O => D-Alanine + 1,6-anhydrous-N-Acetylmuramyl-tripeptide  (cytosol)
   Genes: k141_6_6

30. Murein D,D-endopeptidase (murein4px4p) (periplasm)
   H2O + Two disacharide linked murein units, tetrapeptide corsslinked tetrapeptide (A2pm->D-ala) (middle of chain) => Two linked disacharide tetrapeptide murein units (uncrosslinked, middle of chain)  (periplasm)
   Genes: k141_32_91 or k141_42_92 or k141_4_49

31. Murein lytic transglycosylase (murein4p4p) (periplasm)
   Two linked disacharide tetrapeptide murein units (uncrosslinked, middle of chain) => 2 N-Acetyl-D-glucosamine(anhydrous)N-Acetylmuramyl-tetrapeptide  (periplasm)
   Genes: k141_30_270 or k141_32_94 or k141_58_117

32. Murein L,D-endopeptidase (murein3px3p) (periplasm)
   H2O + Two disacharide linked murein units, tripeptide crosslinked tripeptide (A2pm->A2pm) (middle of chain) => Two linked disacharide tripeptide murein units (uncrosslinked, middle of chain)  (periplasm)
   Genes: k141_25_22 or k141_27_2 or k141_32_91

33. Murein lytic transglycosylase (murein3p3p) (periplasm)
   Two linked disacharide tripeptide murein units (uncrosslinked, middle of chain) => 2 N-Acetyl-D-glucosamine(anhydrous)N-Acetylmuramyl-tripeptide  (periplasm)
   Genes: k141_30_270 or k141_32_94 or k141_58_117

34. Murein L,D-endopeptidase (murein5px3p) (periplasm)
   H2O + Two disacharide linked murein units, pentapeptide corsslinked tripeptide (A2pm->A2pm) (middle of chain) => Two linked disacharide pentapeptide and tripeptide murein units (uncrosslinked, middle of chain)  (periplasm)
   Genes: k141_25_22 or k141_27_2 or k141_32_91

35. Murein lytic transglycosylase (murein4p3p) (periplasm)
   Two linked disacharide tetrapeptide and tripeptide murein units (uncrosslinked, middle of chain) => N-Acetyl-D-glucosamine(anhydrous)N-Acetylmuramyl-tripeptide + N-Acetyl-D-glucosamine(anhydrous)N-Acetylmuramyl-tetrapeptide  (periplasm)
   Genes: k141_30_270 or k141_32_94 or k141_58_117

Genes: k141_17_308, k141_6_6, k141_42_92, k141_58_356, k141_13_362, k141_13_247, k141_13_304, k141_30_316, k141_32_109, k141_32_91, k141_4_49, k141_25_22, k141_27_2, k141_30_270, k141_32_94, k141_58_117, k141_13_137

Subsystem: Murein Recycling